Citrate cycle (TCA cycle) in Anaplasma phagocytophilum str. HZ
Subsystem of KBase model GCF_000013125.1, a genome-scale metabolic model of Anaplasma phagocytophilum str. HZ. It holds 10 reactions and 9 genes.
The model file names no subsystems; reactions are grouped by the subsystem or pathway that their identifiers have in BiGG, VMH, KEGG or MetaCyc, so a group may be only a fragment of its pathway.

- NAD + L-Malate <=> NADH + Oxaloacetate + H+ in the cytosol. (S)-malate:NAD+ oxidoreductase (EC 1.1.1.299, 1.1.1.37), encoded by APH_RS02635.
- H2O + Acetyl-CoA + Oxaloacetate => CoA + H+ + Citrate in the cytosol. acetyl-CoA:oxaloacetate C-acetyltransferase (thioester-hydrolysing) (EC 2.3.3.1, 2.3.3.16, 2.3.3.3), encoded by APH_RS04980.
- Citrate <=> H2O + cis-Aconitate in the cytosol. citrate hydro-lyase (cis-aconitate-forming) (EC 4.2.1.3, 4.2.1.4), encoded by APH_RS04445.
- Isocitrate <=> H2O + cis-Aconitate in the cytosol. isocitrate hydro-lyase (cis-aconitate-forming) (EC 4.2.1.3), encoded by APH_RS04445.
- ATP + CoA + Succinate <=> ADP + Phosphate + Succinyl-CoA in the cytosol. Succinate:CoA ligase (ADP-forming) (EC 6.2.1.5), encoded by APH_RS04180 and APH_RS04175.
- Succinyl-CoA + Dihydrolipoamide <=> CoA + S-Succinyldihydrolipoamide in the cytosol. succinyl-CoA:enzyme N6-(dihydrolipoyl)lysine S-succinyltransferase (EC 2.3.1.61), encoded by APH_RS04810.
- Lipoamide + 3-Carboxy-1-hydroxypropyl-ThPP <=> TPP + S-Succinyldihydrolipoamide in the cytosol. 3-Carboxy-1-hydroxypropyl-ThPP:lipoamde (EC 1.2.4.2), encoded by APH_RS03445.
- 2-Oxoglutarate + TPP + H+ => CO2 + 3-Carboxy-1-hydroxypropyl-ThPP in the cytosol. 2-Oxoglutarate:Thiamin diphosphate 2-oxidoreductase(decarboxylating (EC 1.2.4.2), encoded by APH_RS03445.
- NAD + Isocitrate => NADH + CO2 + 2-Oxoglutarate in the cytosol. Isocitrate:NAD+ oxidoreductase (decarboxylating) (EC 1.1.1.286, 1.1.1.41), encoded by APH_RS04680.
- L-Malate <=> H2O + Fumarate in the cytosol. (S)-malate hydro-lyase (fumarate-forming) (EC 4.2.1.2), encoded by APH_RS01085.

Genes: APH_RS03445, APH_RS04810, APH_RS02635, APH_RS04180, APH_RS04175, APH_RS04680, APH_RS01085, APH_RS04445, APH_RS04980